KEGGModel (opencobra/cobratoolbox): (-)-camphor biosynthesis
Organism: an organism or community that the file does not name
3 reactions.
The model file names no subsystems; reactions are grouped by the subsystem or pathway that their identifiers have in BiGG, VMH, KEGG or MetaCyc, so a group may be only a fragment of its pathway.

1. (-)-borneol:NAD+ oxidoreductase (R02945)
   NAD+ + (-)-Borneol <=> H+ + NADH + (-)-Camphor  (cytosol)

2. Monoterpenyl-diphosphate pyrophosphohydrolase (R08529)
   H2O + (+)-Bornyl-diphosphate <=> Diphosphate + d-Borneol  (cytosol)

3. (+)-borneol:NAD+ oxidoreductase (R02944)
   NAD+ + d-Borneol <=> H+ + NADH + D-Camphor  (cytosol)